Path2Models BMID000000142748: Glycerolipid metabolism
Organism: Enterococcus hirae (strain ATCC 9790 / DSM 20160 / JCM 8729 / LMG 6399 / NBRC 3181 / NCIMB 6459 / NCDO 1258)
8 reactions and 9 genes.
The model assigns no subsystems; reactions are grouped by the KEGG pathway of their KEGG reaction, so a group may be only a fragment of its pathway. Arrows are two-way because the pipeline did not curate directions.

1. ATP:(R)-glycerate 3-phosphotransferase, EC 2.7.1.31
   H(+) + 3-phospho-D-glycerate + ADP ⇌ D-glycerate + ATP  (intracellular)
   Genes: EHR_01345

2. UDPglucose:1,2-diacylglycerol 3-D-glucosyltransferase, EC 2.4.1.157
   H(+) + UDP + 3-D-Glucosyl-1,2-diacylglycerol ⇌ UDP-D-glucose(2-) + 1,2-diacyl-sn-glycerol  (intracellular)
   Genes: EHR_14255

3. ATP:1,2-diacylglycerol 3-phosphotransferase, EC 2.7.1.107
   H(+) + a 1,2-diacylglycerol-3-phosphate + ADP ⇌ ATP + 1,2-diacyl-sn-glycerol  (intracellular)
   Genes: EHR_08865

4. 1,2-diacyl-sn-glycerol 3-phosphate phosphohydrolase, EC 3.1.3.4, 3.1.3.81
   1,2-diacyl-sn-glycerol + phosphate ⇌ a 1,2-diacylglycerol-3-phosphate + H2O  (intracellular)
   Genes: EHR_08865

5. acyl-CoA:1-acyl-sn-glycerol-3-phosphate 2-O-acyltransferase, EC 2.3.1.51
   a 1,2-diacylglycerol-3-phosphate + CoA ⇌ 1-acyl-sn-glycerol 3-phosphate + acyl-CoA  (intracellular)
   Genes: EHR_06785

6. acyl-CoA:sn-glycerol-3-phosphate 1-O-acyltransferase, EC 2.3.1.15
   CoA + 1-acyl-sn-glycerol 3-phosphate ⇌ acyl-CoA + sn-glycerol 3-phosphate(2-)  (intracellular)
   Genes: EHR_04355 or EHR_13340

7. ATP:glycerone phosphotransferase, EC 2.7.1.29
   H(+) + ADP + glycerone phosphate ⇌ ATP + glycerone  (intracellular)
   Genes: EHR_03490 or EHR_03495

8. Digalactosyl-diacylglycerol galactohydrolase, EC 3.2.1.22
   3-[alpha-D-galactosyl-(1->6)-beta-D-galactosyl]-1,2-diacyl-sn-glycerol + H2O ⇌ D-galactopyranose + 1,2-diacyl-3-beta-D-galactosyl-sn-glycerol  (intracellular)
   Genes: EHR_10870

Genes: EHR_01345, EHR_14255, EHR_06785, EHR_04355, EHR_13340, EHR_03490, EHR_03495, EHR_10870, EHR_08865